AGORA2 Bifidobacterium longum longum ATCC 55813: Glycerophospholipid metabolism
Organism: Bifidobacterium longum longum ATCC 55813
90 reactions and 8 genes.

- 1-tetradecanoyl-sn-glycerol 3-phosphate + Tetradecanoyl-CoA (n-C14:0CoA) => CoA + 1,2-ditetradecanoyl-sn-glycerol 3-phosphate in the cytosol. myristoyl-1-acylglycerol-3-phosphate O-acyltransferase (EC 2.3.1.51), encoded by 548480.3.peg.1451 or 548480.3.peg.1797.
- CTP + H+ + 1,2-ditetradecanoyl-sn-glycerol 3-phosphate => CDP-1,2-ditetradecanoylglycerol + Diphosphate in the cytosol. CDP-diacylglycerol synthetase (n-C14:0) (EC 2.7.7.41), encoded by 548480.3.peg.1239.
- CDP-1,2-ditetradecanoylglycerol + Glycerol 3-phosphate => CMP + H+ + Phosphatidylglycerophosphate (ditetradecanoyl, n-C14:0) in the cytosol. Phosphatidylglycerol synthase (n-C14:0) (EC 2.7.8.5), encoded by 548480.3.peg.1167 or 548480.3.peg.1438.
- 1-hexadecanoyl-sn-glycerol 3-phosphate + Palmitoyl-CoA (n-C16:0CoA) => CoA + 1,2-dihexadecanoyl-sn-glycerol 3-phosphate in the cytosol. palmitoyl-1-acylglycerol-3-phosphate O-acyltransferase (EC 2.3.1.51), encoded by 548480.3.peg.1451 or 548480.3.peg.1797.
- CTP + H+ + 1,2-dihexadecanoyl-sn-glycerol 3-phosphate => CDP-1,2-dihexadecanoylglycerol + Diphosphate in the cytosol. CDP-diacylglycerol synthetase (n-C16:0) (EC 2.7.7.41), encoded by 548480.3.peg.1239.
- CDP-1,2-dihexadecanoylglycerol + Glycerol 3-phosphate => CMP + H+ + Phosphatidylglycerophosphate (dihexadecanoyl, n-C16:0) in the cytosol. Phosphatidylglycerol synthase (n-C16:0) (EC 2.7.8.5), encoded by 548480.3.peg.1167 or 548480.3.peg.1438.
- 1-octadecanoyl-sn-glycerol 3-phosphate + Stearoyl-CoA (n-C18:0CoA) => CoA + 1,2-dioctadecanoyl-sn-glycerol 3-phosphate in the cytosol. stearoyl-1-acylglycerol-3-phosphate O-acyltransferase (EC 2.3.1.51), encoded by 548480.3.peg.1451 or 548480.3.peg.1797.
- CTP + H+ + 1,2-dioctadecanoyl-sn-glycerol 3-phosphate => CDP-1,2-dioctadecanoylglycerol + Diphosphate in the cytosol. CDP-diacylglycerol synthetase (n-C18:0) (EC 2.7.7.41), encoded by 548480.3.peg.1239.
- CDP-1,2-dioctadecanoylglycerol + Glycerol 3-phosphate => CMP + H+ + Phosphatidylglycerophosphate (dioctadecanoyl, n-C18:0) in the cytosol. Phosphatidylglycerol synthase (n-C18:0) (EC 2.7.8.5), encoded by 548480.3.peg.1167 or 548480.3.peg.1438.
- 1-anteisopentadecanoyl-sn-glycerol 3-phosphate (12-methyl-tetradecanoyl, anteiso-C15) + fa4coa,Anteiso-C15:0 CoA Anteisopentadecanoyl-CoA => CoA + H+ + 1,2-dianteisopentadecanoyl-sn-glycerol 3-phosphate (12-methyl-tetradecanoyl, anteiso-C15) in the cytosol. anteisopentadecanoyl-1-acylglycerol-3-phosphate O-acyltransferase (EC 2.3.1.51), encoded by 548480.3.peg.1451 or 548480.3.peg.1797.
- CTP + H+ + 1,2-dianteisopentadecanoyl-sn-glycerol 3-phosphate (12-methyl-tetradecanoyl, anteiso-C15) => CDP-1,2-dianteisopentadecanoylglycerol (12-methyl-tetradecanoyl, anteiso-C15) + Diphosphate in the cytosol. anteisopentadecanoyl-phosphatidate cytidylyltransferase (EC 2.7.7.41), encoded by 548480.3.peg.1239.
- CDP-1,2-dianteisopentadecanoylglycerol (12-methyl-tetradecanoyl, anteiso-C15) + Glycerol 3-phosphate => CMP + H+ + Phosphatidylglycerophosphate (12-methyl-tetradecanoyl, anteiso-C15) in the cytosol. anteisopentadecanoyl-CDPdiacylglycerolsn-glycerol-3-phosphate 3-phosphatidyltransferase (EC 2.7.8.5), encoded by 548480.3.peg.1167 or 548480.3.peg.1438.
- 1-anteisoheptadecanoyl-sn-glycerol 3-phosphate (14-methyl-hexadecanoyl, anteiso-C17) + fa12coa,Anteiso-C17:0 CoA Anteisoheptadecanoyl-CoA => CoA + 1,2-dianteisoheptadecanoyl-sn-glycerol 3-phosphate (14-methyl-hexadecanoyl, anteiso-C17) in the cytosol. anteisoheptadecanoyl-1-acylglycerol-3-phosphate O-acyltransferase (EC 2.3.1.51), encoded by 548480.3.peg.1451 or 548480.3.peg.1797.
- CTP + H+ + 1,2-dianteisoheptadecanoyl-sn-glycerol 3-phosphate (14-methyl-hexadecanoyl, anteiso-C17) => CDP-1,2-dianteisoheptadecanoylglycerol (14-methyl-hexadecanoyl, anteiso-C17) + Diphosphate in the cytosol. anteisoheptadecanoyl-phosphatidate cytidylyltransferase (EC 2.7.7.41), encoded by 548480.3.peg.1239.
- CDP-1,2-dianteisoheptadecanoylglycerol (14-methyl-hexadecanoyl, anteiso-C17) + Glycerol 3-phosphate => CMP + H+ + Phosphatidylglycerophosphate (14-methyl-hexadecanoyl, anteiso-C17) in the cytosol. anteisoheptadecanoyl-CDPdiacylglycerolsn-glycerol-3-phosphate 3-phosphatidyltransferase (EC 2.7.8.5), encoded by 548480.3.peg.1167 or 548480.3.peg.1438.
- 1-isotetradecanoyl-sn-glycerol 3-phosphate (12-methyl-tridecanoyl, iso-C14) + fa1coa,Iso-C14:0 CoA Isotetradecanoyl-CoA => CoA + H+ + 1,2-diisotetradecanoyl-sn-glycerol 3-phosphate (12-methyl-tridecanoyl, iso-C14) in the cytosol. isotetradecanoyl-1-acylglycerol-3-phosphate O-acyltransferase (EC 2.3.1.51), encoded by 548480.3.peg.1451 or 548480.3.peg.1797.
- CTP + H+ + 1,2-diisotetradecanoyl-sn-glycerol 3-phosphate (12-methyl-tridecanoyl, iso-C14) => CDP-1,2-diisotetradecanoylglycerol (12-methyl-tridecanoyl, iso-C14) + Diphosphate in the cytosol. isotetradecanoyl-phosphatidate cytidylyltransferase (EC 2.7.7.41), encoded by 548480.3.peg.1239.
- CDP-1,2-diisotetradecanoylglycerol (12-methyl-tridecanoyl, iso-C14) + Glycerol 3-phosphate => CMP + H+ + Phosphatidylglycerophosphate (12-methyltridecanoyl, iso-C14) in the cytosol. isotetradecanoyl-CDPdiacylglycerolsn-glycerol-3-phosphate 3-phosphatidyltransferase (EC 2.7.8.5), encoded by 548480.3.peg.1167 or 548480.3.peg.1438.
- 1-isopentadecanoyl-sn-glycerol 3-phosphate (13-methyl-tetradecanoyl, iso-C15) + fa3coa,Iso-C15:0 CoA Isopentadecanoyl-CoA => CoA + H+ + 1,2-diisopentadecanoyl-sn-glycerol 3-phosphate (13-methyl-tetradecanoyl, iso-C15) in the cytosol. isopentadecanoyl-1-acylglycerol-3-phosphate O-acyltransferase (EC 2.3.1.51), encoded by 548480.3.peg.1451 or 548480.3.peg.1797.
- CTP + H+ + 1,2-diisopentadecanoyl-sn-glycerol 3-phosphate (13-methyl-tetradecanoyl, iso-C15) => CDP-1,2-diisopentadecanoylglycerol (13-methyl-tetradecanoyl, iso-C15) + Diphosphate in the cytosol. isopentadecanoyl-phosphatidate cytidylyltransferase (EC 2.7.7.41), encoded by 548480.3.peg.1239.
- CDP-1,2-diisopentadecanoylglycerol (13-methyl-tetradecanoyl, iso-C15) + Glycerol 3-phosphate => CMP + H+ + Phosphatidylglycerophosphate (13-methyltetradecanoyl, iso-C15) in the cytosol. isopentadecanoyl-CDPdiacylglycerolsn-glycerol-3-phosphate 3-phosphatidyltransferase (EC 2.7.8.5), encoded by 548480.3.peg.1167 or 548480.3.peg.1438.
- 1-isohexadecanoyl-sn-glycerol 3-phosphate (14-methyl-pentadecanoyl, iso-C16) + fa6coa,Iso-C16:0 CoA Isohexadecanoyl-CoA => CoA + H+ + 1,2-diisohexadecanoyl-sn-glycerol 3-phosphate (14-methyl-pentadecanoyl, iso-C16) in the cytosol. isohexadecanoyl-1-acylglycerol-3-phosphate O-acyltransferase (EC 2.3.1.51), encoded by 548480.3.peg.1451 or 548480.3.peg.1797.
- CTP + H+ + 1,2-diisohexadecanoyl-sn-glycerol 3-phosphate (14-methyl-pentadecanoyl, iso-C16) => CDP-1,2-diisohexadecanoylglycerol (14-methyl-pentadecanoyl, iso-C16) + Diphosphate in the cytosol. isohexadecanoyl-phosphatidate cytidylyltransferase (EC 2.7.7.41), encoded by 548480.3.peg.1239.
- CDP-1,2-diisohexadecanoylglycerol (14-methyl-pentadecanoyl, iso-C16) + Glycerol 3-phosphate => CMP + H+ + Phosphatidylglycerophosphate (14-methylpentadecanoyl, iso-C16) in the cytosol. isohexadecanoyl-CDPdiacylglycerolsn-glycerol-3-phosphate 3-phosphatidyltransferase (EC 2.7.8.5), encoded by 548480.3.peg.1167 or 548480.3.peg.1438.
- 1-isoheptadecanoyl-sn-glycerol 3-phosphate (15-methyl-hexadecanoyl, iso-C17) + fa11coa, Iso-C17:0 CoA Isoheptadecanoyl-CoA => CoA + 1,2-diisoheptadecanoyl-sn-glycerol 3-phosphate (15-methyl-hexadecanoyl, iso-C17) in the cytosol. isoheptadecanoyl-1-acylglycerol-3-phosphate O-acyltransferase (EC 2.3.1.51), encoded by 548480.3.peg.1451 or 548480.3.peg.1797.
- CTP + H+ + 1,2-diisoheptadecanoyl-sn-glycerol 3-phosphate (15-methyl-hexadecanoyl, iso-C17) => CDP-1,2-diisoheptadecanoylglycerol (15-methyl-hexadecanoyl, iso-C17) + Diphosphate in the cytosol. isoheptadecanoyl-phosphatidate cytidylyltransferase (EC 2.7.7.41), encoded by 548480.3.peg.1239.
- CDP-1,2-diisoheptadecanoylglycerol (15-methyl-hexadecanoyl, iso-C17) + Glycerol 3-phosphate => CMP + H+ + Phosphatidylglycerophosphate (15-methyl-hexadecanoyl, iso-C17) in the cytosol. isoheptadecanoyl-CDPdiacylglycerolsn-glycerol-3-phosphate 3-phosphatidyltransferase (EC 2.7.8.5), encoded by 548480.3.peg.1167 or 548480.3.peg.1438.
- 1-acyl-sn-glycerol 3-phosphate(2-) + Dodecanoyl-ACP (n-C12:0ACP) => acyl carrier protein + 1,2-didodecanoyl-sn-glycerol 3-phosphate in the cytosol. 1-tetradecanoyl-sn-glycerol 3-phosphate O-acyltransferase (n-C12:0) (EC 2.3.1.51), encoded by 548480.3.peg.1451 or 548480.3.peg.1797.
- CTP + H+ + 1,2-didodecanoyl-sn-glycerol 3-phosphate => CDP-1,2-didodecanoylglycerol + Diphosphate in the cytosol. CDP-diacylglycerol synthetase (n-C12:0) (EC 2.7.7.41), encoded by 548480.3.peg.1239.
- CDP-1,2-didodecanoylglycerol + Glycerol 3-phosphate => CMP + H+ + Phosphatidylglycerophosphate (didodecanoyl, n-C12:0) in the cytosol. Phosphatidylglycerol synthase (n-C12:0) (EC 2.7.8.5), encoded by 548480.3.peg.1167 or 548480.3.peg.1438.
- 1-tetradecanoyl-sn-glycerol 3-phosphate + Myristoyl-ACP (n-C14:0ACP) => acyl carrier protein + 1,2-ditetradecanoyl-sn-glycerol 3-phosphate in the cytosol. 1-tetradecanoyl-sn-glycerol 3-phosphate O-acyltransferase (n-C14:0) (EC 2.3.1.51), encoded by 548480.3.peg.1451 or 548480.3.peg.1797.
- 1-tetradec-7-enoyl-sn-glycerol 3-phosphate + cis-tetradec-7-enoyl-[acyl-carrier protein] (n-C14:1) => acyl carrier protein + 1,2-ditetradec-7-enoyl-sn-glycerol 3-phosphate in the cytosol. 1-tetradec-7-enoyl-sn-glycerol 3-phosphate O-acyltransferase (n-C14:1) (EC 2.3.1.51), encoded by 548480.3.peg.1451 or 548480.3.peg.1797.
- CTP + H+ + 1,2-ditetradec-7-enoyl-sn-glycerol 3-phosphate => CDP-1,2-ditetradec-7-enoylglycerol + Diphosphate in the cytosol. CDP-diacylglycerol synthetase (n-C14:1) (EC 2.7.7.41), encoded by 548480.3.peg.1239.
- CDP-1,2-ditetradec-7-enoylglycerol + Glycerol 3-phosphate => CMP + H+ + Phosphatidylglycerophosphate (ditetradec-7-enoyl, n-C14:1) in the cytosol. Phosphatidylglycerol synthase (n-C14:1) (EC 2.7.8.5), encoded by 548480.3.peg.1167 or 548480.3.peg.1438.
- 1-hexadecanoyl-sn-glycerol 3-phosphate + Palmitoyl-ACP (n-C16:0ACP) => acyl carrier protein + 1,2-dihexadecanoyl-sn-glycerol 3-phosphate in the cytosol. 1-hexadecanoyl-sn-glycerol 3-phosphate O-acyltransferase (n-C16:0) (EC 2.3.1.51), encoded by 548480.3.peg.1451 or 548480.3.peg.1797.
- 1-hexadec-9-enoyl-sn-glycerol 3-phosphate + cis-hexadec-9-enoyl-[acyl-carrier protein] (n-C16:1) => acyl carrier protein + 1,2-dihexadec-9-enoyl-sn-glycerol 3-phosphate in the cytosol. 1-hexadec-7-enoyl-sn-glycerol 3-phosphate O-acyltransferase (n-C16:1) (EC 2.3.1.51), encoded by 548480.3.peg.1451 or 548480.3.peg.1797.
- CTP + H+ + 1,2-dihexadec-9-enoyl-sn-glycerol 3-phosphate => CDP-1,2-dihexadec-9-enoylglycerol + Diphosphate in the cytosol. CDP-diacylglycerol synthetase (n-C16:1) (EC 2.7.7.41), encoded by 548480.3.peg.1239.
- CDP-1,2-dihexadec-9-enoylglycerol + Glycerol 3-phosphate => CMP + H+ + Phosphatidylglycerophosphate (dihexadec-9-enoyl, n-C16:1) in the cytosol. Phosphatidylglycerol synthase (n-C16:1) (EC 2.7.8.5), encoded by 548480.3.peg.1167 or 548480.3.peg.1438.
- 1-octadecanoyl-sn-glycerol 3-phosphate + Octadecanoyl-ACP (n-C18:0ACP) => acyl carrier protein + 1,2-dioctadecanoyl-sn-glycerol 3-phosphate in the cytosol. 1-octadecanoyl-sn-glycerol 3-phosphate O-acyltransferase (n-C18:0) (EC 2.3.1.51), encoded by 548480.3.peg.1451 or 548480.3.peg.1797.
- 1-octadec-11-enoyl-sn-glycerol 3-phosphate + cis-octadec-11-enoyl-[acyl-carrier protein] (n-C18:1) => acyl carrier protein + 1,2-dioctadec-11-enoyl-sn-glycerol 3-phosphate in the cytosol. 1-octadec-7-enoyl-sn-glycerol 3-phosphate O-acyltransferase (n-C18:1) (EC 2.3.1.51), encoded by 548480.3.peg.1451 or 548480.3.peg.1797.
- CTP + H+ + 1,2-dioctadec-11-enoyl-sn-glycerol 3-phosphate => CDP-1,2-dioctadec-11-enoylglycerol + Diphosphate in the cytosol. CDP-diacylglycerol synthetase (n-C18:1) (EC 2.7.7.41), encoded by 548480.3.peg.1239.
- CDP-1,2-dioctadec-11-enoylglycerol + Glycerol 3-phosphate => CMP + H+ + Phosphatidylglycerophosphate (dioctadec-11-enoyl, n-C18:1) in the cytosol. Phosphatidylglycerol synthase (n-C18:1) (EC 2.7.8.5), encoded by 548480.3.peg.1167 or 548480.3.peg.1438.
- sn-Glycero-3-phosphocholine + H2O => Choline + Glycerol 3-phosphate + H+ in the cytosol. Glycerophosphodiester Phosphodiesterase (Glycerophosphocholine) (EC 3.1.4.2, 3.1.4.46), encoded by 548480.3.peg.1064.
- CTP + Glycerol 3-phosphate + H+ => CDPglycerol + Diphosphate in the cytosol. glycerol-3-phosphate cytidylyltransferase (EC 2.7.7.39), no gene assigned.
- Glycerol 3-phosphate + NAD+ <=> Dihydroxyacetone phosphate + H+ + NADH in the cytosol. Glycerol-3-Phosphate Dehydrogenase (NAD) (EC 1.1.1.94), encoded by 548480.3.peg.1798.
- Glycerol 3-phosphate + NADP+ => Dihydroxyacetone phosphate + H+ + NADPH in the cytosol. glycerol-3-phosphate dehydrogenase (NADP) (EC 1.1.1.94), encoded by 548480.3.peg.1798.
- 1-acyl-sn-glycerol 3-phosphate(2-) + H2O => laurate + Glycerol 3-phosphate + H+ in the cytosol. Lysophospholipase L1 (2-acylglycerophosphotidate, n-C12:0) (EC 3.1.1.5), encoded by 548480.3.peg.1506.
- 1-tetradecanoyl-sn-glycerol 3-phosphate + H2O => Glycerol 3-phosphate + H+ + tetradecanoate (n-C14:0) in the cytosol. Lysophospholipase L1 (2-acylglycerophosphotidate, n-C14:0) (EC 3.1.1.5), encoded by 548480.3.peg.1506.
- 1-tetradec-7-enoyl-sn-glycerol 3-phosphate + H2O => Glycerol 3-phosphate + H+ + tetradecenoate (n-C14:1) in the cytosol. Lysophospholipase L1 (2-acylglycerophosphotidate, n-C14:1) (EC 3.1.1.5), encoded by 548480.3.peg.1506.
- 1-hexadecanoyl-sn-glycerol 3-phosphate + H2O => Glycerol 3-phosphate + H+ + Hexadecanoate (n-C16:0) in the cytosol. Lysophospholipase L1 (2-acylglycerophosphotidate, n-C16:0) (EC 3.1.1.5), encoded by 548480.3.peg.1506.
- 1-hexadec-9-enoyl-sn-glycerol 3-phosphate + H2O => Glycerol 3-phosphate + H+ + Hexadecenoate (n-C16:1) in the cytosol. Lysophospholipase L1 (2-acylglycerophosphotidate, n-C16:1) (EC 3.1.1.5), encoded by 548480.3.peg.1506.
- 1-octadecanoyl-sn-glycerol 3-phosphate + H2O => Glycerol 3-phosphate + H+ + octadecanoate (n-C18:0) in the cytosol. Lysophospholipase L1 (2-acylglycerophosphotidate, n-C18:0) (EC 3.1.1.5), encoded by 548480.3.peg.1506.
- 1-octadec-11-enoyl-sn-glycerol 3-phosphate + H2O => Glycerol 3-phosphate + H+ + octadecenoate (n-C18:1) in the cytosol. Lysophospholipase L1 (2-acylglycerophosphotidate, n-C18:1) (EC 3.1.1.5), encoded by 548480.3.peg.1506.
- 1-Acyl-sn-glycero-3-phosphoethanolamine (n-C12:0) + H2O => laurate + sn-Glycero-3-phosphoethanolamine + H+ in the cytosol. Lysophospholipase L1 (2-acylglycerophosphoethanolamine, n-C12:0) (EC 3.1.1.5), encoded by 548480.3.peg.1506.
- sn-Glycero-3-phosphoethanolamine + H2O => Ethanolamine + Glycerol 3-phosphate + H+ in the cytosol. Glycerophosphodiester phosphodiesterase (Glycerophosphoethanolamine) (EC 3.1.4.46), encoded by 548480.3.peg.1064.
- 1-Acyl-sn-glycero-3-phosphoethanolamine (n-C14:0) + H2O => sn-Glycero-3-phosphoethanolamine + H+ + tetradecanoate (n-C14:0) in the cytosol. Lysophospholipase L1 (2-acylglycerophosphoethanolamine, n-C14:0) (EC 3.1.1.5), encoded by 548480.3.peg.1506.
- 1-Acyl-sn-glycero-3-phosphoethanolamine (n-C14:1) + H2O => sn-Glycero-3-phosphoethanolamine + H+ + tetradecenoate (n-C14:1) in the cytosol. Lysophospholipase L1 (2-acylglycerophosphoethanolamine, n-C14:1) (EC 3.1.1.5), encoded by 548480.3.peg.1506.
- 1-Acyl-sn-glycero-3-phosphoethanolamine (n-C16:0) + H2O => sn-Glycero-3-phosphoethanolamine + H+ + Hexadecanoate (n-C16:0) in the cytosol. Lysophospholipase L1 (2-acylglycerophosphoethanolamine, n-C16:0) (EC 3.1.1.5), encoded by 548480.3.peg.1506.
- 1-Acyl-sn-glycero-3-phosphoethanolamine (n-C16:1) + H2O => sn-Glycero-3-phosphoethanolamine + H+ + Hexadecenoate (n-C16:1) in the cytosol. Lysophospholipase L1 (2-acylglycerophosphoethanolamine, n-C16:1) (EC 3.1.1.5), encoded by 548480.3.peg.1506.
- 1-Acyl-sn-glycero-3-phosphoethanolamine (n-C18:0) + H2O => sn-Glycero-3-phosphoethanolamine + H+ + octadecanoate (n-C18:0) in the cytosol. Lysophospholipase L1 (2-acylglycerophosphoethanolamine, n-C18:0) (EC 3.1.1.5), encoded by 548480.3.peg.1506.
- 1-Acyl-sn-glycero-3-phosphoethanolamine (n-C18:1) + H2O => sn-Glycero-3-phosphoethanolamine + H+ + octadecenoate (n-C18:1) in the cytosol. Lysophospholipase L1 (2-acylglycerophosphoethanolamine, n-C18:1) (EC 3.1.1.5), encoded by 548480.3.peg.1506.
- 1-Acyl-sn-glycero-3-phosphoglycerol (n-C12:0) + H2O => laurate + Glycerophosphoglycerol + H+ in the cytosol. Lysophospholipase L1 (2-acylglycerophosphoglycerol, n-C12:0) (EC 3.1.1.5), encoded by 548480.3.peg.1506.
- Glycerophosphoglycerol + H2O => Glycerol 3-phosphate + Glycerol + H+ in the cytosol. Glycerophosphodiester phosphodiesterase (Glycerophosphoglycerol) (EC 3.1.4.46), encoded by 548480.3.peg.1064.
- 1-Acyl-sn-glycero-3-phosphoglycerol (n-C14:0) + H2O => Glycerophosphoglycerol + H+ + tetradecanoate (n-C14:0) in the cytosol. Lysophospholipase L1 (2-acylglycerophosphoglycerol, n-C14:0) (EC 3.1.1.5), encoded by 548480.3.peg.1506.
- 1-Acyl-sn-glycero-3-phosphoglycerol (n-C14:1) + H2O => Glycerophosphoglycerol + H+ + tetradecenoate (n-C14:1) in the cytosol. Lysophospholipase L1 (2-acylglycerophosphoglycerol, n-C14:1) (EC 3.1.1.5), encoded by 548480.3.peg.1506.
- 1-Acyl-sn-glycero-3-phosphoglycerol (n-C16:0) + H2O => Glycerophosphoglycerol + H+ + Hexadecanoate (n-C16:0) in the cytosol. Lysophospholipase L1 (2-acylglycerophosphoglycerol, n-C16:0) (EC 3.1.1.5), encoded by 548480.3.peg.1506.
- 1-Acyl-sn-glycero-3-phosphoglycerol (n-C16:1) + H2O => Glycerophosphoglycerol + H+ + Hexadecenoate (n-C16:1) in the cytosol. Lysophospholipase L1 (2-acylglycerophosphoglycerol, n-C16:1) (EC 3.1.1.5), encoded by 548480.3.peg.1506.
- 1-Acyl-sn-glycero-3-phosphoglycerol (n-C18:0) + H2O => Glycerophosphoglycerol + H+ + octadecanoate (n-C18:0) in the cytosol. Lysophospholipase L1 (2-acylglycerophosphoglycerol, n-C18:0) (EC 3.1.1.5), encoded by 548480.3.peg.1506.
- 1-Acyl-sn-glycero-3-phosphoglycerol (n-C18:1) + H2O => Glycerophosphoglycerol + H+ + octadecenoate (n-C18:1) in the cytosol. Lysophospholipase L1 (2-acylglycerophosphoglycerol, n-C18:1) (EC 3.1.1.5), encoded by 548480.3.peg.1506.
- 2-dodecanoyl-sn-glycerol 3-phosphate + H2O => laurate + Glycerol 3-phosphate + 2 H+ in the cytosol. Lysophospholipase L2 (2-acylglycerophosphotidate, n-C12:0) (EC 3.1.1.5), encoded by 548480.3.peg.1506.
- 2-tetradecanoyl-sn-glycerol 3-phosphate + H2O => Glycerol 3-phosphate + 2 H+ + tetradecanoate (n-C14:0) in the cytosol. Lysophospholipase L2 (2-acylglycerophosphotidate, n-C14:0) (EC 3.1.1.5), encoded by 548480.3.peg.1506.
- 2-tetradec-7-enoyl-sn-glycerol 3-phosphate + H2O => Glycerol 3-phosphate + 2 H+ + tetradecenoate (n-C14:1) in the cytosol. Lysophospholipase L2 (2-acylglycerophosphotidate, n-C14:1) (EC 3.1.1.5), encoded by 548480.3.peg.1506.
- 2-hexadecanoyl-sn-glycerol 3-phosphate + H2O => Glycerol 3-phosphate + 2 H+ + Hexadecanoate (n-C16:0) in the cytosol. Lysophospholipase L2 (2-acylglycerophosphotidate, n-C16:0) (EC 3.1.1.5), encoded by 548480.3.peg.1506.
- 2-hexadec-9-enoyl-sn-glycerol 3-phosphate + H2O => Glycerol 3-phosphate + 2 H+ + Hexadecenoate (n-C16:1) in the cytosol. Lysophospholipase L2 (2-acylglycerophosphotidate, n-C16:1) (EC 3.1.1.5), encoded by 548480.3.peg.1506.
- 2-octadecanoyl-sn-glycerol 3-phosphate + H2O => Glycerol 3-phosphate + 2 H+ + octadecanoate (n-C18:0) in the cytosol. Lysophospholipase L2 (2-acylglycerophosphotidate, n-C18:0) (EC 3.1.1.5), encoded by 548480.3.peg.1506.
- 2-octadec-11-enoyl-sn-glycerol 3-phosphate + H2O => Glycerol 3-phosphate + 2 H+ + octadecenoate (n-C18:1) in the cytosol. Lysophospholipase L2 (2-acylglycerophosphotidate, n-C18:1) (EC 3.1.1.5), encoded by 548480.3.peg.1506.
- 2-Acyl-sn-glycero-3-phosphoethanolamine (n-C12:0) + H2O => laurate + sn-Glycero-3-phosphoethanolamine + H+ in the cytosol. Lysophospholipase L2 (2-acylglycerophosphoethanolamine, n-C12:0) (EC 3.1.1.5), encoded by 548480.3.peg.1506.
- 2-Acyl-sn-glycero-3-phosphoethanolamine (n-C14:0) + H2O => sn-Glycero-3-phosphoethanolamine + H+ + tetradecanoate (n-C14:0) in the cytosol. Lysophospholipase L2 (2-acylglycerophosphoethanolamine, n-C14:0) (EC 3.1.1.5), encoded by 548480.3.peg.1506.
- 2-Acyl-sn-glycero-3-phosphoethanolamine (n-C14:1) + H2O => sn-Glycero-3-phosphoethanolamine + H+ + tetradecenoate (n-C14:1) in the cytosol. Lysophospholipase L2 (2-acylglycerophosphoethanolamine, n-C14:1) (EC 3.1.1.5), encoded by 548480.3.peg.1506.
- 2-Acyl-sn-glycero-3-phosphoethanolamine (n-C16:0) + H2O => sn-Glycero-3-phosphoethanolamine + H+ + Hexadecanoate (n-C16:0) in the cytosol. Lysophospholipase L2 (2-acylglycerophosphoethanolamine, n-C16:0) (EC 3.1.1.5), encoded by 548480.3.peg.1506.
- 2-Acyl-sn-glycero-3-phosphoethanolamine (n-C16:1) + H2O => sn-Glycero-3-phosphoethanolamine + H+ + Hexadecenoate (n-C16:1) in the cytosol. Lysophospholipase L2 (2-acylglycerophosphoethanolamine, n-C16:1) (EC 3.1.1.5), encoded by 548480.3.peg.1506.
- 2-Acyl-sn-glycero-3-phosphoethanolamine (n-C18:0) + H2O => sn-Glycero-3-phosphoethanolamine + H+ + octadecanoate (n-C18:0) in the cytosol. Lysophospholipase L2 (2-acylglycerophosphoethanolamine, n-C18:0) (EC 3.1.1.5), encoded by 548480.3.peg.1506.
- 2-Acyl-sn-glycero-3-phosphoethanolamine (n-C18:1) + H2O => sn-Glycero-3-phosphoethanolamine + H+ + octadecenoate (n-C18:1) in the cytosol. Lysophospholipase L2 (2-acylglycerophosphoethanolamine, n-C18:1) (EC 3.1.1.5), encoded by 548480.3.peg.1506.
- 2-Acyl-sn-glycero-3-phosphoglycerol (n-C12:0) + H2O => laurate + Glycerophosphoglycerol + H+ in the cytosol. Lysophospholipase L2 (2-acylglycerophosphoglycerol, n-C12:0) (EC 3.1.1.5), encoded by 548480.3.peg.1506.
- 2-Acyl-sn-glycero-3-phosphoglycerol (n-C14:0) + H2O => Glycerophosphoglycerol + H+ + tetradecanoate (n-C14:0) in the cytosol. Lysophospholipase L2 (2-acylglycerophosphoglycerol, n-C14:0) (EC 3.1.1.5), encoded by 548480.3.peg.1506.
- 2-Acyl-sn-glycero-3-phosphoglycerol (n-C14:1) + H2O => Glycerophosphoglycerol + H+ + tetradecenoate (n-C14:1) in the cytosol. Lysophospholipase L2 (2-acylglycerophosphoglycerol, n-C14:1) (EC 3.1.1.5), encoded by 548480.3.peg.1506.
- 2-Acyl-sn-glycero-3-phosphoglycerol (n-C16:0) + H2O => Glycerophosphoglycerol + H+ + Hexadecanoate (n-C16:0) in the cytosol. Lysophospholipase L2 (2-acylglycerophosphoglycerol, n-C16:0) (EC 3.1.1.5), encoded by 548480.3.peg.1506.
- 2-Acyl-sn-glycero-3-phosphoglycerol (n-C16:1) + H2O => Glycerophosphoglycerol + H+ + Hexadecenoate (n-C16:1) in the cytosol. Lysophospholipase L2 (2-acylglycerophosphoglycerol, n-C16:1) (EC 3.1.1.5), encoded by 548480.3.peg.1506.
- 2-Acyl-sn-glycero-3-phosphoglycerol (n-C18:0) + H2O => Glycerophosphoglycerol + H+ + octadecanoate (n-C18:0) in the cytosol. Lysophospholipase L2 (2-acylglycerophosphoglycerol, n-C18:0) (EC 3.1.1.5), encoded by 548480.3.peg.1506.
- 2-Acyl-sn-glycero-3-phosphoglycerol (n-C18:1) + H2O => Glycerophosphoglycerol + H+ + octadecenoate (n-C18:1) in the cytosol. Lysophospholipase L2 (2-acylglycerophosphoglycerol, n-C18:1) (EC 3.1.1.5), encoded by 548480.3.peg.1506.

Genes: 548480.3.peg.1451, 548480.3.peg.1797, 548480.3.peg.1239, 548480.3.peg.1798, 548480.3.peg.1064, 548480.3.peg.1506, 548480.3.peg.1167, 548480.3.peg.1438